KBase model GCF_001584185.1: Pyrimidine metabolism
Organism: Collimonas pratensis
35 reactions and 36 genes.
The model file names no subsystems; reactions are grouped by the subsystem or pathway that their identifiers have in BiGG, VMH, KEGG or MetaCyc, so a group may be only a fragment of its pathway.

1. ATP:CMP phosphotransferase (rxn00364_c0), EC 2.7.4.14, 2.7.4.25
   ATP + CMP + H+ <-> ADP + CDP  (cytosol)
   Genes: CPter91_RS21140
   KEGG R00512

2. 2'-Deoxycytidine diphosphate:oxidized-thioredoxin 2'-oxidoreductase (rxn06076_c0), EC 1.17.4.1
   CDP + trdrd -> H2O + dCDP + trdox  (cytosol)
   Genes: CPter91_RS22205 or CPter91_RS22210
   KEGG R02024

3. ATP:dCDP phosphotransferase (rxn01673_c0), EC 2.7.4.6
   ATP + dCDP <-> ADP + dCTP  (cytosol)
   Genes: CPter91_RS11440
   KEGG R02326

4. dCTP aminohydrolase (rxn01672_c0), EC 3.5.4.13
   H2O + H+ + dCTP -> NH3 + dUTP  (cytosol)
   Genes: CPter91_RS16405
   KEGG R02325

5. ATP:dUDP phosphotransferase (rxn01678_c0), EC 2.7.4.6
   ATP + dUDP <-> ADP + dUTP  (cytosol)
   Genes: CPter91_RS11440
   KEGG R02331

6. dUTP nucleotidohydrolase (rxn01519_c0), EC 3.6.1.19, 3.6.1.23
   H2O + dUTP -> PPi + 2 H+ + dUMP  (cytosol)
   Genes: CPter91_RS05645
   KEGG R02100

7. 2'-Deoxyuridine 5'-monophosphate phosphohydrolase (rxn01521_c0), EC 3.1.3.5
   H2O + dUMP -> Phosphate + Deoxyuridine  (cytosol)
   Genes: (CPter91_RS23335 and CPter91_RS04635) or CPter91_RS11410
   KEGG R02102

8. 5,10-Methylenetetrahydrofolate:dUMP C-methyltransferase (rxn01520_c0), EC 2.1.1.45
   5-10-Methylenetetrahydrofolate + dUMP -> dTMP + Dihydrofolate  (cytosol)
   Genes: CPter91_RS16350
   KEGG R02101

9. Thymidylate 5'-phosphohydrolase (rxn01145_c0), EC 3.1.3.35, 3.1.3.5
   H2O + dTMP -> Phosphate + Thymidine  (cytosol)
   Genes: CPter91_RS23335 and CPter91_RS04635
   KEGG R01569

10. ATP:dTMP phosphotransferase (rxn01513_c0), EC 2.7.4.12, 2.7.4.13, 2.7.4.9
   ATP + H+ + dTMP <-> ADP + dTDP  (cytosol)
   Genes: CPter91_RS10995
   KEGG R02094

11. ATP:dTDP phosphotransferase (rxn01512_c0), EC 2.7.4.6
   ATP + dTDP <-> ADP + TTP  (cytosol)
   Genes: CPter91_RS11440
   KEGG R02093

12. ATP:dCMP phosphotransferase (rxn01219_c0), EC 2.7.4.14, 2.7.4.25
   ATP + H+ + dCMP <-> ADP + dCDP  (cytosol)
   Genes: CPter91_RS21140
   KEGG R01665

13. NADPH:oxidized-thioredoxin oxidoreductase (rxn05289_c0), EC 1.6.4.5, 1.8.1.9
   NADPH + H+ + trdox <-> NADP + trdrd  (cytosol)
   Genes: CPter91_RS08845 and CPter91_RS06860 and CPter91_RS15145
   KEGG R02016

14. 2'-Deoxyuridine 5'-diphosphate:oxidized-thioredoxin 2'-oxidoreductase (rxn06075_c0), EC 1.17.4.1
   UDP + trdrd -> H2O + dUDP + trdox  (cytosol)
   Genes: CPter91_RS22205 or CPter91_RS22210
   KEGG R02018

15. ATP:CDP phosphotransferase (rxn00409_c0), EC 2.7.4.6
   ATP + CDP <-> ADP + CTP  (cytosol)
   Genes: CPter91_RS11440
   KEGG R00570

16. UTP:ammonia ligase(ADP-forming) (rxn00410_c0), EC 6.3.4.2
   ATP + NH3 + UTP <-> ADP + Phosphate + CTP + 2 H+  (cytosol)
   Genes: CPter91_RS17505
   KEGG R00571

17. CTP aminohydrolase (rxn00407_c0), EC 3.5.4.13
   H2O + CTP + H+ -> NH3 + UTP  (cytosol)
   Genes: CPter91_RS16405
   KEGG R00568

18. UTP:L-glutamine amido-ligase (ADP-forming) (rxn00412_c0), EC 6.3.4.2
   H2O + ATP + L-Glutamine + UTP -> ADP + Phosphate + L-Glutamate + CTP + 2 H+  (cytosol)
   Genes: CPter91_RS17505
   KEGG R00573

19. ATP:UDP phosphotransferase (rxn00117_c0), EC 2.7.4.6
   ATP + UDP <-> ADP + UTP  (cytosol)
   Genes: CPter91_RS11440
   KEGG R00156

20. 2'-Deoxycytidine 5'-monophosphate phosphohydrolase (rxn01218_c0), EC 3.1.3.-, 3.1.3.5
   H2O + dCMP -> Phosphate + Deoxycytidine  (cytosol)
   Genes: CPter91_RS23335 and CPter91_RS04635
   KEGG R01664

21. Cytosine aminohydrolase (rxn00717_c0), EC 3.5.4.1
   H2O + H+ + Cytosine -> NH3 + Uracil  (cytosol)
   Genes: CPter91_RS06695
   KEGG R00974

22. uracil hydro-lyase (adding D-ribose 5-phosphate;pseudouridine-5'-phosphate-forming) (rxn00776_c0), EC 3.2.-.-, 4.2.1.70
   Uracil + ribose-5-phosphate -> H2O + Pseudouridine 5'-phosphate  (cytosol)
   Genes: (CPter91_RS19630 and CPter91_RS11245 and CPter91_RS17075 and CPter91_RS13225) or (CPter91_RS10710 and CPter91_RS05615 and CPter91_RS19655 and CPter91_RS24040 and CPter91_RS07760)
   KEGG R01055

23. UMP:diphosphate phospho-alpha-D-ribosyltransferase (rxn00711_c0), EC 2.4.2.9
   Uracil + PRPP -> PPi + H+ + UMP  (cytosol)
   Genes: CPter91_RS04335 and CPter91_RS09265
   KEGG R00966

24. Uridine 5'-monophosphate phosphohydrolase (rxn00708_c0), EC 3.1.3.5
   H2O + UMP -> Phosphate + Uridine  (cytosol)
   Genes: CPter91_RS23335 and CPter91_RS04635
   KEGG R00963

25. ATP:UMP phosphotransferase (rxn00119_c0), EC 2.7.4.14, 2.7.4.22, 2.7.4.4
   ATP + H+ + UMP -> ADP + UDP  (cytosol)
   KEGG R00158

26. Orotidine-5'-phosphate:diphosphate phospho-alpha-D-ribosyl-transferase (rxn01362_c0), EC 2.4.2.10
   PRPP + Orotate -> PPi + H+ + Orotidylic acid  (cytosol)
   Genes: CPter91_RS23550
   KEGG R01870

27. orotidine-5'-phosphate carboxy-lyase (UMP-forming) (rxn00710_c0), EC 4.1.1.23
   H+ + Orotidylic acid -> CO2 + UMP  (cytosol)
   Genes: CPter91_RS20870
   KEGG R00965

28. (S)-Dihydroorotate amidohydrolase (rxn01465_c0), EC 3.5.2.3
   H2O + S-Dihydroorotate <-> H+ + N-Carbamoyl-L-aspartate  (cytosol)
   Genes: CPter91_RS22705 and CPter91_RS04345
   KEGG R01993

29. 2',3'-Cyclic CMP 3'-nucleotidohydrolase (rxn02762_c0), EC 3.1.4.16
   H2O + 2',3'-Cyclic CMP -> H+ + 3'-CMP  (cytosol)
   Genes: CPter91_RS12680
   KEGG R03929

30. Cytidine-5'-monophosphate phosphohydrolase (rxn00363_c0), EC 3.1.3.5, 3.1.3.91
   H2O + CMP -> Phosphate + Cytidine  (cytosol)
   Genes: CPter91_RS23335 and CPter91_RS04635
   KEGG R00511

31. ITP:cytidine 5'-phosphotransferase (rxn00707_c0), EC 2.7.1.48
   ITP + Cytidine <-> CMP + H+ + IDP  (cytosol)
   Genes: CPter91_RS21140
   KEGG R00962

32. 2',3'-Cyclic UMP 3'-nucleotidohydrolase (rxn02522_c0), EC 3.1.4.16
   H2O + 2',3'-Cyclic UMP -> H+ + 3'-UMP  (cytosol)
   Genes: CPter91_RS12680
   KEGG R03538

33. 5-Methylcytosine aminohydrolase (rxn01025_c0), EC 3.5.4.1
   H2O + H+ + 5-Methylcytosine -> NH3 + Thymine  (cytosol)
   Genes: CPter91_RS06695
   KEGG R01411

34. hydrogen-carbonate:L-glutamine amido-ligase (ADP-forming, carbamate-phosphorylating) (rxn00414_c0), EC 6.3.5.5
   H2O + 2 ATP + L-Glutamine + H2CO3 -> 2 ADP + Phosphate + L-Glutamate + 2 H+ + Carbamoylphosphate  (cytosol)
   Genes: CPter91_RS14995 and CPter91_RS14990
   KEGG R00575

35. Carbamoyl-phosphate:L-aspartate carbamoyltransferase (rxn01018_c0), EC 2.1.3.2
   L-Aspartate + Carbamoylphosphate -> Phosphate + H+ + N-Carbamoyl-L-aspartate  (cytosol)
   Genes: CPter91_RS25220 and CPter91_RS04340
   KEGG R01397

Genes: CPter91_RS21140, CPter91_RS11440, CPter91_RS23335, CPter91_RS04635, CPter91_RS20870, CPter91_RS06695, CPter91_RS23550, CPter91_RS22705, CPter91_RS04345, CPter91_RS12680, CPter91_RS19630, CPter91_RS11245, CPter91_RS17075, CPter91_RS13225, CPter91_RS10710, CPter91_RS05615, CPter91_RS19655, CPter91_RS24040, CPter91_RS07760, CPter91_RS04335, CPter91_RS09265, CPter91_RS17505, CPter91_RS25220, CPter91_RS04340, CPter91_RS16405, CPter91_RS14995, CPter91_RS14990, CPter91_RS22205, CPter91_RS22210, CPter91_RS11410, CPter91_RS05645, CPter91_RS10995, CPter91_RS08845, CPter91_RS06860, CPter91_RS15145, CPter91_RS16350